Glutathione metabolism in Enterococcus faecalis SS 7
Subsystem of AGORA2 Enterococcus faecalis SS 7, a genome-scale metabolic model of Enterococcus faecalis SS 7, version 2.01. It holds 4 reactions and 4 genes.

1. Alanyl Aminopeptidase (Cys-Gly) (AMPTASECG), EC 3.4.11.1, 3.4.11.2, 3.4.11.23, 3.4.13.-, 3.4.13.18
   L-cysteinylglycine + H2O => L-cysteine + Glycine  (cytosol)
   Genes: WO3_RS13085 or WO3_RS07950
   Rhea 28786; KEGG R00899; MetaNetX MNXR95828

2. Gamma-Glutamylcysteine Synthetase (GLUCYS), EC 6.3.2.2
   ATP + L-cysteine + L-glutamate => ADP + gamma-L-Glutamyl-L-cysteine + H+ + phosphate  (cytosol)
   Genes: WO3_RS16800
   Rhea 13288; KEGG R00894; MetaNetX MNXR100074

3. Glutathione Synthetase (GTHS), EC 6.3.2.3
   ATP + gamma-L-Glutamyl-L-cysteine + Glycine => ADP + Reduced glutathione + H+ + phosphate  (cytosol)
   Genes: WO3_RS16800
   Rhea 13560; KEGG R00497; MetaNetX MNXR100450

4. glutathione disulfide reductase (GTHRD), EC 1.8.1.7
   2 Reduced glutathione + NADP+ <=> Oxidized glutathione + H+ + NADPH  (cytosol)
   Genes: WO3_RS17695
   MetaNetX MNXR2826